Pyruvate metabolism in Arabidopsis thaliana
Subsystem of Model Exported from COBRA Toolbox (emilpaulitz/PCM), a genome-scale metabolic model of Arabidopsis thaliana. It holds 20 reactions and 25 genes.

- NADP+ + Malate -> NADPH + CO2, carbon dioxide + Pyruvate in the chloroplast. (S)-Malate:NADP+ oxidoreductase(oxaloacetate-decarboxylating) (EC 1.1.1.40), encoded by LOC104423077 or LOC104449917 or lcl_NC_052614.1_prot_XP_010047290.2_484. Rhea 18253, 18254; KEGG R00216; MetaNetX MNXR101443.
- 2 Pyruvate + H+, proton -> CO2, carbon dioxide + 2-Acetolactate in the chloroplast. pyruvate:pyruvate acetaldehydetransferase (decarboxylating); (EC 2.2.1.6), encoded by LOC104426156 or LOC104434221 or lcl_NC_052613.1_prot_XP_039161809.1_47 or lcl_NC_052622.1_prot_XP_010037411.2_2597. Rhea 25249, 25250; KEGG R00006; MetaNetX MNXR146819.
- Adenosine 5-triphosphate + Orthophosphate + Pyruvate -> Diphosphate, Pyrophosphate + Adenosine 5-monophosphate + Phosphoenolpyruvate + H+, proton in the chloroplast. ATP:pyruvate,phosphate phosphotransferase (EC 2.7.9.1), encoded by lcl_NC_052613.1_prot_XP_010036082.2_1426. Rhea 10756, 10757; KEGG R00206; MetaNetX MNXR103107.
- CoA + Acetyl adenylate <-> Adenosine 5-monophosphate + [FA0705] CoA 2:0 [Acetyl coenzyme A] + 2 H+, proton in the chloroplast. acetyl adenylate:CoA acetyltransferase (EC 6.2.1.1), encoded by LOC104423091 or lcl_NC_052618.1_prot_XP_010066386.2_1958 or lcl_NC_052618.1_prot_XP_039172988.1_1959. KEGG R00236; MetaNetX MNXR189030.
- H2O, water + [FA0705] CoA 2:0 [Acetyl coenzyme A] + 3-Methyl-2-oxobutanoate -> CoA + H+, proton + alpha-Isopropylmalate in the chloroplast. acetyl-CoA:3-methyl-2-oxobutanoate C-acetyltransferase (thioester-hydrolysing, carboxymethyl-forming); (EC 2.3.3.13), encoded by LOC104430123 or LOC104451563 or lcl_NC_052612.1_prot_XP_039158233.1_220. Rhea 21524, 21525; KEGG R01213; MetaNetX MNXR188277.
- Oxaloacetate + H+, proton -> CO2, carbon dioxide + Pyruvate in the chloroplast. oxaloacetate carboxy-lyase (pyruvate-forming) (EC 1.1.1.38, 1.1.1.40, 4.1.1.112), encoded by lcl_NC_052614.1_prot_XP_010047290.2_484. Rhea 15641, 15642; KEGG R00217; MetaNetX MNXR102097.
- H2O, water + Adenosine 5-triphosphate + Pyruvate -> Orthophosphate + Adenosine 5-monophosphate + Phosphoenolpyruvate + 2 H+, proton in the chloroplast. ATP:pyruvate,water phosphotransferase (EC 2.7.9.2), encoded by GRMZM2G412611_T01.CDS. Rhea 11364, 11365; KEGG R00199; MetaNetX MNXR103140. Evidence and GPR from Uniprot or BRENDA
- Adenosine 5-triphosphate + Acetate + 2 H+, proton <-> Diphosphate, Pyrophosphate + Acetyl adenylate in the chloroplast. ATP:acetate adenylyltransferase (EC 6.2.1.1), encoded by LOC104423091 or lcl_NC_052618.1_prot_XP_010066386.2_1958 or lcl_NC_052618.1_prot_XP_039172988.1_1959. Rhea 58136, 58137; KEGG R00316; MetaNetX MNXR189032.
- NADP+ + Malate <-> NADPH + Oxaloacetate + H+, proton in the chloroplast. (S)-malate:NADP+ oxidoreductase (EC 1.1.1.82), encoded by LOC104421754 or lcl_NC_052621.1_prot_XP_010032130.2_1191. Rhea 10824, 10825; KEGG R00343; MetaNetX MNXR101444.
- Orthophosphate + Oxaloacetate + H+, proton -> H2O, water + CO2, carbon dioxide + Phosphoenolpyruvate in the chloroplast. phosphate:oxaloacetate carboxy-lyase (adding phosphate;phosphoenolpyruvate-forming) (EC 4.1.1.31), no gene assigned. KEGG R00345; MetaNetX MNXR103096. Imported from aragem model, gpr from Uniprot
- H2O, water + NAD+ + Acetaldehyde -> NADH + Acetate + 2 H+, proton in the chloroplast. acetaldehyde:NAD+ oxidoreductase (EC 1.2.1.3, 1.2.1.5), encoded by ALDH3I1 [At4g34240]. Rhea 25294, 25295; KEGG R00710; MetaNetX MNXR95749. Imported from aragem model, gpr from Uniprot
- (R)-S-Lactoylglutathione <-> Glutathione + H+, proton + Methylglyoxal in the chloroplast. (R)-S-Lactoylglutathione methylglyoxal-lyase (isomerizing) (EC 4.4.1.5), encoded by AT1G67280 [At1g67280]. Rhea 19069, 19070; KEGG R02530; MetaNetX MNXR100355.
- NAD+ + CoA + Acetaldehyde <-> NADH + [FA0705] CoA 2:0 [Acetyl coenzyme A] + H+, proton in the chloroplast. acetaldehyde:NAD+ oxidoreductase (CoA-acetylating) (EC 1.2.1.10), no gene assigned. Rhea 23288, 23289; KEGG R00228; MetaNetX MNXR190509. Imported from aragem model, gpr from Uniprot
- H2O, water + NAD+ + Methylglyoxal -> NADH + Pyruvate + 2 H+, proton in the chloroplast. pyruvaldehyde:NAD+ oxidoreductase; (EC 1.2.1.22, 1.2.1.23), encoded by GRMZM2G060800_T02.CDS or GRMZM2G060800_T01.CDS. Rhea 52004, 52005; KEGG R00203; MetaNetX MNXR106430. Evidence and GPR from Uniprot or BRENDA
- Adenosine 5-triphosphate + Pyruvate + Bicarbonate -> Adenosine 5-diphosphate + Orthophosphate + Oxaloacetate + H+, proton in the chloroplast. pyruvate:carbon-dioxide ligase (ADP-forming) (EC 6.4.1.1), encoded by Potri.010G183200 or Potri.008G074100. Rhea 20844, 20845; KEGG R00344; MetaNetX MNXR102391. Evidence and GPR from Uniprot or BRENDA
- H2O, water + NADP+ + Methylglyoxal -> NADPH + Pyruvate + 2 H+, proton in the chloroplast. 2-oxopropanal:NADP+ oxidoreductase (EC 1.2.1.49), encoded by GRMZM2G060800_T02.CDS or GRMZM2G060800_T01.CDS. KEGG R00205; MetaNetX MNXR95787. Evidence and GPR from Uniprot or BRENDA
- H2O, water + NADP+ + Acetaldehyde -> NADPH + Acetate + 2 H+, proton in the chloroplast. acetaldehyde:NADP+ oxidoreductase (EC 1.2.1.4, 1.2.1.5), no gene assigned. Rhea 25298, 25299; KEGG R00711; MetaNetX MNXR95750. Imported from aragem model, gpr from Uniprot
- Malate <-> H2O, water + Fumarate in the chloroplast. (S)-malate hydro-lyase (fumarate-forming) (EC 4.2.1.2), encoded by A0A178U603. Rhea 12460, 12461; KEGG R01082; MetaNetX MNXR99705. Imported from aragem model, gpr from Uniprot
- Quinone + Succinate -> 2 H+, proton + Fumarate + Hydroquinone in the chloroplast. succinate:quinone oxidoreductase (EC 1.3.5.1), encoded by LOC104423370. KEGG R02164; MetaNetX MNXR107340. Imported from aragem model, gpr from Uniprot
- NAD+ + Malate -> NADH + CO2, carbon dioxide + Pyruvate in the chloroplast. (S)-malate:NAD+ oxidoreductase (decarboxylating) (EC 1.1.1.38, 1.1.1.39), no gene assigned. Rhea 12653, 12654; KEGG R00214; MetaNetX MNXR101446. Imported from aragem model, gpr from Uniprot

Genes: LOC104426156, LOC104434221, lcl_NC_052613.1_prot_XP_039161809.1_47, lcl_NC_052622.1_prot_XP_010037411.2_2597, lcl_NC_052613.1_prot_XP_010036082.2_1426, LOC104423077, LOC104449917, lcl_NC_052614.1_prot_XP_010047290.2_484, LOC104423091, lcl_NC_052618.1_prot_XP_010066386.2_1958, lcl_NC_052618.1_prot_XP_039172988.1_1959, LOC104421754, lcl_NC_052621.1_prot_XP_010032130.2_1191, LOC104430123, LOC104451563, lcl_NC_052612.1_prot_XP_039158233.1_220, LOC104423370, ALDH3I1, AT1G67280, A0A178U603, GRMZM2G060800_T02.CDS, GRMZM2G060800_T01.CDS, GRMZM2G412611_T01.CDS, Potri.010G183200, Potri.008G074100